AGORA2 Bifidobacterium dentium ATCC 27678: Peptide metabolism
Organism: Bifidobacterium dentium ATCC 27678
18 reactions and 2 genes.

1. Hydrolysis of L-alanyl-L-aspartate, EC 3.4.11.23
   L-alanyl-L-aspartate + H2O ⇌ L-alanine + L-aspartate  (cytosol)
   Genes: 6666666.58910.peg.1230 or 6666666.58910.peg.106

2. Hydrolysis of L-alanyl-L-glutamine, EC 3.4.11.23
   L-alanyl-L-glutamine + H2O ⇌ L-alanine + L-glutamine  (cytosol)
   Genes: 6666666.58910.peg.1230 or 6666666.58910.peg.106

3. Hydrolysis of L-alanyl-L-glutamate, EC 3.4.11.23
   L-alanyl-L-glutamate + H2O ⇌ L-alanine + L-glutamate  (cytosol)
   Genes: 6666666.58910.peg.1230 or 6666666.58910.peg.106

4. Hydrolysis of L-alanylglycine, EC 3.4.11.23
   L-alanylglycine + H2O ⇌ L-alanine + Glycine  (cytosol)
   Genes: 6666666.58910.peg.1230 or 6666666.58910.peg.106

5. Hydrolysis of L-alanyl-L-histidine, EC 3.4.11.23
   L-alanyl-L-histidine + H2O ⇌ L-alanine + L-histidine  (cytosol)
   Genes: 6666666.58910.peg.1230 or 6666666.58910.peg.106

6. Hydrolysis of L-alanyl-L-leucine, EC 3.4.11.23
   L-alanyl-L-leucine + H2O ⇌ L-alanine + L-leucine  (cytosol)
   Genes: 6666666.58910.peg.1230 or 6666666.58910.peg.106

7. Hydrolysis of L-alanyl-L-threonine, EC 3.4.11.23
   L-alanyl-L-threonine + H2O ⇌ L-alanine + L-threonine  (cytosol)
   Genes: 6666666.58910.peg.1230 or 6666666.58910.peg.106

8. Hydrolysis of L-methionyl-L-alanine, EC 3.4.11.23
   H2O + L-methionyl-L-alanine ⇌ L-alanine + L-methionine  (cytosol)
   Genes: 6666666.58910.peg.106 or 6666666.58910.peg.1230

9. Hydrolysis of Glycyl-L-methionine, EC 3.4.11.23
   Glycyl-L-methionine + H2O ⇌ Glycine + L-methionine  (cytosol)
   Genes: 6666666.58910.peg.1230 or 6666666.58910.peg.106

10. Hydrolysis of Glycyl-L-asparagine, EC 3.4.11.23
   Glycyl-L-asparagine + H2O ⇌ L-asparagine + Glycine  (cytosol)
   Genes: 6666666.58910.peg.1230 or 6666666.58910.peg.106

11. Hydrolysis of Glycyl-L-aspartate, EC 3.4.11.23
   Glycyl-L-aspartate + H2O ⇌ L-aspartate + Glycine  (cytosol)
   Genes: 6666666.58910.peg.1230 or 6666666.58910.peg.106

12. Hydrolysis of Glycyl-L-glutamine, EC 3.4.11.23
   Glycyl-L-glutamine + H2O ⇌ L-glutamine + Glycine  (cytosol)
   Genes: 6666666.58910.peg.1230 or 6666666.58910.peg.106

13. Hydrolysis of Glycyl-L-glutamate, EC 3.4.11.23
   Glycyl-L-glutamate + H2O ⇌ L-glutamate + Glycine  (cytosol)
   Genes: 6666666.58910.peg.1230 or 6666666.58910.peg.106

14. Hydrolysis of Glycylleucine, EC 3.4.11.2
   Glycylleucine + H2O ⇌ Glycine + L-leucine  (cytosol)
   Genes: 6666666.58910.peg.1230 or 6666666.58910.peg.106

15. Hydrolysis of Glycylphenylalanine, EC 3.4.11.2
   Glycylphenylalanine + H2O ⇌ Glycine + L-phenylalanine  (cytosol)
   Genes: 6666666.58910.peg.1230 or 6666666.58910.peg.106

16. Hydrolysis of Prolylglycine, EC 3.4.13.18
   Glycylproline + H2O ⇌ Glycine + L-proline  (cytosol)
   Genes: 6666666.58910.peg.1230 or 6666666.58910.peg.106

17. Hydrolysis of Glycyl-L-tyrosine, EC 3.4.11.23
   Glycyl-L-tyrosine + H2O ⇌ Glycine + L-tyrosine  (cytosol)
   Genes: 6666666.58910.peg.1230 or 6666666.58910.peg.106

18. Gly-Cys aminopeptidase
   Gly-Cys + H2O → L-cysteine + Glycine  (cytosol)
   Genes: 6666666.58910.peg.1230 or 6666666.58910.peg.106

Genes: 6666666.58910.peg.1230, 6666666.58910.peg.106